ecYeastGEM_HiT (SysBioChalmers/workshops): Phenylalanine, tyrosine and tryptophan biosynthesis
Organism: Saccharomyces cerevisiae S288C
48 reactions and 19 genes.

reaction | equation | compartment | EC | gene rule | PMID
arm_r_0020: 2-deoxy-D-arabino-heptulosonate 7-phosphate synthetase (arm) | D-erythrose 4-phosphate + H2O + phosphoenolpyruvate => pmet_r_0020 | mitochondrion | - | ARO3 or ARO4 | -
r_0020No1: 2-deoxy-D-arabino-heptulosonate 7-phosphate synthetase (No1) | pmet_r_0020 [mitochondrion] + 2.2769e-06 prot_P14843 [cytoplasm] => 7-phospho-2-dehydro-3-deoxy-D-arabino-heptonic acid [mitochondrion] + phosphate [mitochondrion] | several | - | ARO3 | -
r_0020No2: 2-deoxy-D-arabino-heptulosonate 7-phosphate synthetase (No2) | pmet_r_0020 [mitochondrion] + 2.2769e-06 prot_P32449 [cytoplasm] => 7-phospho-2-dehydro-3-deoxy-D-arabino-heptonic acid [mitochondrion] + phosphate [mitochondrion] | several | - | ARO4 | -
arm_r_0042: 3-deoxy-D-arabino-heptulosonate 7-phosphate synthetase (arm) | D-erythrose 4-phosphate + H2O + phosphoenolpyruvate => pmet_r_0042 | cytoplasm | - | ARO4 or ARO3 | -
r_0042No1: 3-deoxy-D-arabino-heptulosonate 7-phosphate synthetase (No1) | 2.2769e-06 prot_P32449 + pmet_r_0042 => 7-phospho-2-dehydro-3-deoxy-D-arabino-heptonic acid + phosphate | cytoplasm | - | ARO4 | -
r_0040No1: 3-dehydroquinate synthase (No1) | 7-phospho-2-dehydro-3-deoxy-D-arabino-heptonic acid + 8.9606e-07 prot_P08566 => 3-dehydroquinate + phosphate | cytoplasm | - | ARO1 | -
r_0039No1: 3-dehydroquinate dehydratase (No1) | 3-dehydroquinate + 8.9606e-07 prot_P08566 => 3-dehydroshikimate + H2O | cytoplasm | - | ARO1 | -
r_0996No1: shikimate dehydrogenase (No1) | 3-dehydroshikimate + H+ + NADPH + 2.898e-06 prot_P08566 => NADP(+) + shikimate | cytoplasm | - | ARO1 | -
r_0939No1: prephenate dehydrogenase (NADP) (No1) | NADP(+) + prephenate + 1.0562e-05 prot_P20049 => 3-(4-hydroxyphenyl)pyruvate + CO2 + NADPH | cytoplasm | - | TYR1 | -
r_1063No1: tyrosine transaminase (No1) | 3-(4-hydroxyphenyl)pyruvate + L-glutamate + 2.3148e-07 prot_P53090 => 2-oxoglutarate + L-tyrosine | cytoplasm | - | ARO8 | -
r_0216No1: aspartate transaminase (No1) | 2-oxoglutarate + L-aspartate + 8.6266e-07 prot_P23542 => L-glutamate + oxaloacetate | cytoplasm | - | AAT2 | -
arm_r_0018: 2-aminoadipate transaminase (arm) | 2-oxoadipic acid + L-glutamate => pmet_r_0018 | cytoplasm | - | YER152C or ARO8 or BNA3 | -
r_0018No1: 2-aminoadipate transaminase (No1) | pmet_r_0018 + 1.8038e-07 prot_P10356 => 2-oxoglutarate + L-2-aminoadipate | cytoplasm | - | YER152C | -
r_0681No1: L-erythro-4-hydroxyglutamate:2-oxoglutarate aminotransferase (No1) | 2-oxoglutarate + erythro-4-hydroxy-L-glutamic acid + 8.6266e-07 prot_P23542 => 4-hydroxy-2-oxoglutarate + L-glutamate | cytoplasm | - | AAT2 | -
r_0538No1: histidinol-phosphate transaminase (No1) | 3-(imidazol-4-yl)-2-oxopropyl dihydrogen phosphate + L-glutamate + 8.9606e-08 prot_P07172 => 2-oxoglutarate + L-histidinol phosphate | cytoplasm | - | HIS5 | -
r_0851No1: phenylalanine transaminase (No1) | 2-oxoglutarate + L-phenylalanine + 2.3148e-07 prot_P53090 => keto-phenylpyruvate + L-glutamate | cytoplasm | - | ARO8 | -
r_2118No1: tryptophan transaminase (No1) | keto-phenylpyruvate + L-tryptophan + 7.9365e-07 prot_P38840 => indole-3-pyruvate + L-phenylalanine | cytoplasm | - | ARO9 | -
r_2117No1: phenylalanine transaminase (No1) | L-phenylalanine + pyruvate + 2.3148e-07 prot_P38840 => keto-phenylpyruvate + L-alanine | cytoplasm | - | ARO9 | -
r_0851_REVNo1: phenylalanine transaminase (reversible) (No1) | keto-phenylpyruvate + L-glutamate + 2.3148e-07 prot_P53090 => 2-oxoglutarate + L-phenylalanine | cytoplasm | - | ARO8 | -
r_1056No1: tryptophan transaminase (No1) | 2-oxoglutarate + L-tryptophan + 7.9365e-07 prot_P53090 => indole-3-pyruvate + L-glutamate | cytoplasm | - | ARO8 | -
r_0216_REVNo1: aspartate transaminase (reversible) (No1) | L-glutamate + oxaloacetate + 4.8393e-07 prot_P23542 => 2-oxoglutarate + L-aspartate | cytoplasm | - | AAT2 | -
arm_r_0018_REV: 2-aminoadipate transaminase (reversible) (arm) | 2-oxoglutarate + L-2-aminoadipate => pmet_r_0018_REV | cytoplasm | - | YER152C or ARO8 or BNA3 | -
r_0018_REVNo1: 2-aminoadipate transaminase (reversible) (No1) | 9.992e-07 prot_P10356 + pmet_r_0018_REV => 2-oxoadipic acid + L-glutamate | cytoplasm | - | YER152C | -
r_0018_REVNo2: 2-aminoadipate transaminase (reversible) (No2) | 9.992e-07 prot_P53090 + pmet_r_0018_REV => 2-oxoadipic acid + L-glutamate | cytoplasm | - | ARO8 | -
r_0018_REVNo3: 2-aminoadipate transaminase (reversible) (No3) | 3.6216e-05 prot_P47039 + pmet_r_0018_REV => 2-oxoadipic acid + L-glutamate | cytoplasm | - | BNA3 | -
r_1063_REVNo1: tyrosine transaminase (reversible) (No1) | 2-oxoglutarate + L-tyrosine + 5.5556e-07 prot_P53090 => 3-(4-hydroxyphenyl)pyruvate + L-glutamate | cytoplasm | - | ARO8 | -
r_2119No1: tyrosine transaminase (No1) | 3-(4-hydroxyphenyl)pyruvate + L-alanine + 1.8038e-07 prot_P38840 => L-tyrosine + pyruvate | cytoplasm | - | ARO9 | -
r_2119_REVNo1: tyrosine transaminase (reversible) (No1) | L-tyrosine + pyruvate + 5.5556e-07 prot_P38840 => 3-(4-hydroxyphenyl)pyruvate + L-alanine | cytoplasm | - | ARO9 | -
r_2117_REVNo1: phenylalanine transaminase (reversible) (No1) | keto-phenylpyruvate + L-alanine + 1.8038e-07 prot_P38840 => L-phenylalanine + pyruvate | cytoplasm | - | ARO9 | -
r_0018No2: 2-aminoadipate transaminase (No2) | pmet_r_0018 + 2.3148e-07 prot_P53090 => 2-oxoglutarate + L-2-aminoadipate | cytoplasm | - | ARO8 | -
r_0018No3: 2-aminoadipate transaminase (No3) | pmet_r_0018 + 1.8038e-07 prot_P47039 => 2-oxoglutarate + L-2-aminoadipate | cytoplasm | - | BNA3 | -
r_0997No1: shikimate kinase (No1) | ATP + shikimate + 4.6296e-06 prot_P08566 => 3-phosphoshikimic acid + ADP + H+ | cytoplasm | - | ARO1 | -
r_0065No1: 3-phosphoshikimate 1-carboxyvinyltransferase (No1) | 3-phosphoshikimic acid + phosphoenolpyruvate + 8.2672e-06 prot_P08566 => 5-O-(1-carboxyvinyl)-3-phosphoshikimic acid + phosphate | cytoplasm | - | ARO1 | -
r_0279No1: chorismate synthase (No1) | 5-O-(1-carboxyvinyl)-3-phosphoshikimic acid + 0.00031928 prot_P28777 => chorismate + phosphate | cytoplasm | - | ARO2 | -
r_0203No1: anthranilate synthase (No1) | chorismate + L-glutamine + 0.00047893 prot_P00899 + 0.00047893 prot_P00937 => anthranilate + H+ + L-glutamate + pyruvate | cytoplasm | - | TRP2 and TRP3 | -
r_0202No1: anthranilate phosphoribosyltransferase (No1) | anthranilate + PRPP + 9.5785e-05 prot_P07285 => diphosphate + N-(5-phospho-beta-D-ribosyl)anthranilate | cytoplasm | - | TRP4 | -
r_0913No1: phosphoribosylanthranilate isomerase (No1) | N-(5-phospho-beta-D-ribosyl)anthranilate + 4.0258e-06 prot_P00912 => 1-(2-carboxyphenylamino)-1-deoxy-D-ribulose 5-phosphate | cytoplasm | - | TRP1 | -
r_0566No1: indole-3-glycerol-phosphate synthase (No1) | 1-(2-carboxyphenylamino)-1-deoxy-D-ribulose 5-phosphate + H+ + 2.5025e-05 prot_P00937 => 1-C-(indol-3-yl)glycerol 3-phosphate + CO2 + H2O | cytoplasm | - | TRP3 | -
r_1055No1: tryptophan synthase (indoleglycerol phosphate) (No1) | 1-C-(indol-3-yl)glycerol 3-phosphate + L-serine + 0.012456 prot_P00931 => glyceraldehyde 3-phosphate + H2O + L-tryptophan | cytoplasm | - | TRP5 | -
r_0278No1: chorismate mutase (No1) | chorismate + 7.6947e-07 prot_P32178 => prephenate | cytoplasm | - | ARO7 | -
r_0938No1: prephenate dehydratase (No1) | H+ + prephenate + 1.4378e-07 prot_P32452 => CO2 + H2O + keto-phenylpyruvate | cytoplasm | - | PHA2 | -
r_0042No2: 3-deoxy-D-arabino-heptulosonate 7-phosphate synthetase (No2) | 2.2769e-06 prot_P14843 + pmet_r_0042 => 7-phospho-2-dehydro-3-deoxy-D-arabino-heptonic acid + phosphate | cytoplasm | - | ARO3 | -
r_0217No1: aspartate transaminase (No1) | L-glutamate [mitochondrion] + oxaloacetate [mitochondrion] + 4.8393e-07 prot_Q01802 [cytoplasm] => 2-oxoglutarate [mitochondrion] + L-aspartate [mitochondrion] | several | - | AAT1 | -
r_0682No1: L-erythro-4-hydroxyglutamate:2-oxoglutarate aminotransferase (No1) | 2-oxoglutarate [mitochondrion] + erythro-4-hydroxy-L-glutamic acid [mitochondrion] + 8.6266e-07 prot_Q01802 [cytoplasm] => 4-hydroxy-2-oxoglutarate [mitochondrion] + L-glutamate [mitochondrion] | several | - | AAT1 | -
r_0218No1: aspartate transaminase (No1) | 2-oxoglutarate [peroxisome] + L-aspartate [peroxisome] + 8.6266e-07 prot_P23542 [cytoplasm] => L-glutamate [peroxisome] + oxaloacetate [peroxisome] | several | - | AAT2 | -
r_1065No1: tyrosine transaminase (No1) | 3-(4-hydroxyphenyl)pyruvate [peroxisome] + L-glutamate [peroxisome] + 4.1459e-07 prot_P23542 [cytoplasm] => 2-oxoglutarate [peroxisome] + L-tyrosine [peroxisome] | several | - | AAT2 | -
r_0683No1: L-erythro-4-hydroxyglutamate:2-oxoglutarate aminotransferase (No1) | 2-oxoglutarate [peroxisome] + erythro-4-hydroxy-L-glutamic acid [peroxisome] + 8.6266e-07 prot_P23542 [cytoplasm] => 4-hydroxy-2-oxoglutarate [peroxisome] + L-glutamate [peroxisome] | several | - | AAT2 | -
r_0218_REVNo1: aspartate transaminase (reversible) (No1) | L-glutamate [peroxisome] + oxaloacetate [peroxisome] + 4.8393e-07 prot_P23542 [cytoplasm] => 2-oxoglutarate [peroxisome] + L-aspartate [peroxisome] | several | - | AAT2 | -